blankName (saracardoso/Metabolic_Models): Androgen metabolism
Organism: Homo sapiens
29 reactions and 23 genes.

- H+ + NADPH + O2 + pregnenolone => 17alpha-hydroxypregnenolone + H2O + NADP+ in the endoplasmic reticulum. MAR01945 (EC 1.14.99.9), encoded by CYP17A1. Closed in the default model.
- 17alpha-hydroxypregnenolone + NADPH + O2 => acetate + dehydroepiandrosterone + H2O + NADP+ in the endoplasmic reticulum. MAR01960 (EC 1.14.99.-), encoded by CYP17A1 or BCO2. PMID 7578007, 10049998, 7578007, 10049998. Closed in the default model.
- dehydroepiandrosterone + NAD+ => 5-androstene-3,17-dione + H+ + NADH in the endoplasmic reticulum. MAR01968 (EC 1.1.1.145), encoded by HSD3B1 or HSD3B2. KEGG R09957. Closed in the default model.
- 5-androstene-3,17-dione + H+ + NAD+ => 4-androstene-3,17-dione + NADH in the endoplasmic reticulum. MAR01971 (EC 5.3.3.1), encoded by HSD3B1 or HSD3B2. PMID 2243100, 9536209. Closed in the default model.
- 4-androstene-3,17-dione + H+ + NADPH => NADP+ + testosterone in the endoplasmic reticulum. MAR01974 (EC 1.1.1.62, 1.1.1.64), encoded by HSD17B6 or HSD17B2 or HSD17B1 or HSD17B3 or HSD17B7 or HSD17B12 or AKR1C3 or HSD17B11 or HSD17B8. PMID 10049998. KEGG R01838. Closed in the default model.
- H+ + NADPH + testosterone => 5-alpha-dihydrotestosterone + NADP+ in the endoplasmic reticulum. MAR01977 (EC 1.3.1.22), encoded by SRD5A3 or SRD5A1 or SRD5A2. PMID 2339109, 1944596, 9208814, 17986282, 9536209. KEGG R02497; MetaNetX MNXR107543. Closed in the default model.
- 4-androstene-3,17-dione + H+ + NADPH => 5alpha-androstane-3,17-dione + NADP+ in the endoplasmic reticulum. MAR02015 (EC 1.3.1.22), encoded by SRD5A3 or SRD5A1 or SRD5A2. KEGG R10242; MetaNetX MNXR107195. Closed in the default model.
- 5alpha-androstane-3,17-dione + H+ + NADH => androsterone + NAD+ in the endoplasmic reticulum. MAR02017 (EC 1.1.1.209, 1.1.1.213, 1.1.1.50), encoded by AKR1C2 or AKR1C1 or AKR1C3 or AKR1C4. KEGG R02476; MetaNetX MNXR107533. Closed in the default model.
- 5alpha-androstane-3,17-dione + H+ + NADPH => androsterone + NADP+ in the endoplasmic reticulum. MAR02019 (EC 1.1.1.209, 1.1.1.213, 1.1.1.50), encoded by AKR1C2 or AKR1C1 or AKR1C3 or AKR1C4. KEGG R02477; MetaNetX MNXR107534. Closed in the default model.
- androsterone sulfate + H2O <=> androsterone + H+ + sulfate in the cytosol. MAR02020 (EC 3.1.6.2), encoded by STS. PMID 2969800.
- 5-alpha-dihydrotestosterone + H+ + sulfate <=> 5alpha-dihydrotestosterone-sulfate + H2O in the cytosol. MAR02025 (EC 3.1.6.2), encoded by STS. PMID 11886493.
- H+ + NADPH + O2 + pregnenolone => 17alpha-hydroxypregnenolone + H2O + NADP+ in the cytosol. MAR01944 (EC 1.14.99.9), encoded by CYP17A1. PMID 10406467. MetaNetX MNXR124741.
- 17alpha-hydroxypregnenolone + 2 H+ + 2 NADPH + O2 => acetaldehyde + dehydroepiandrosterone + 2 H2O + 2 NADP+ in the cytosol. MAR01958 (EC 4.1.2.30), encoded by CYP17A1. PMID 10406467, 9536209. KEGG R08516; MetaNetX MNXR124742. Closed in the default model.
- dehydroepiandrosterone + NAD+ => 5-androstene-3,17-dione + H+ + NADH in the cytosol. MAR01967 (EC 1.1.1.145), encoded by HSD3B1 or HSD3B2. KEGG R09957. Closed in the default model.
- 5-androstene-3,17-dione + H+ + NAD+ => 4-androstene-3,17-dione + NADH in the cytosol. MAR01970 (EC 5.3.3.1), encoded by HSD3B1 or HSD3B2. PMID 2243100, 9536209. Closed in the default model.
- 4-androstene-3,17-dione + H+ + NADPH => NADP+ + testosterone in the cytosol. MAR01973 (EC 1.1.1.62, 1.1.1.64), encoded by HSD17B6 or HSD17B2 or HSD17B1 or HSD17B3 or HSD17B7 or HSD17B12 or AKR1C3 or HSD17B11 or HSD17B8. PMID 2197970, 8547185, 8075637, 9536209, 10049998. KEGG R01838; MetaNetX MNXR100717, MNXR107199.
- H+ + NADPH + testosterone => 5-alpha-dihydrotestosterone + NADP+ in the cytosol. MAR01976 (EC 1.3.1.22), encoded by SRD5A3 or SRD5A1 or SRD5A2. PMID 2339109, 1944596, 9208814, 17986282, 9536209. KEGG R02497; MetaNetX MNXR107543. Closed in the default model.
- 5-alpha-dihydrotestosterone + H+ + NADPH <=> 5alpha-androstane-3alpha,17beta-diol + NADP+ in the cytosol. MAR01978 (EC 1.1.1.50), encoded by AKR1C4. PMID 11134149, 10487690. KEGG R04344; MetaNetX MNXR103791.
- 4-androstene-3,17-dione + H+ + NADPH <=> 5alpha-androstane-3,17-dione + NADP+ in the cytosol. MAR02014 (EC 1.3.1.3, 1.3.99.6), encoded by AKR1D1. KEGG R10242; MetaNetX MNXR107196.
- 5alpha-androstane-3,17-dione + H+ + NADH => androsterone + NAD+ in the cytosol. MAR02016 (EC 1.1.1.209, 1.1.1.213, 1.1.1.50), encoded by AKR1C2 or AKR1C1 or AKR1C3 or AKR1C4. KEGG R02476; MetaNetX MNXR107533. Closed in the default model.
- 5alpha-androstane-3,17-dione + H+ + NADPH => androsterone + NADP+ in the cytosol. MAR02018 (EC 1.1.1.209, 1.1.1.213, 1.1.1.50), encoded by AKR1C2 or AKR1C1 or AKR1C3 or AKR1C4. KEGG R02477; MetaNetX MNXR107534.
- dehydroepiandrosterone + PAPS => dehydroepiandrosterone sulfate + H+ + PAP in the cytosol. MAR01969 (EC 2.8.2.4), encoded by SULT1E1. PMID 7589785, 10049998. KEGG R03405.
- 17alpha-hydroxypregnenolone + NADPH + O2 => acetate + dehydroepiandrosterone + H2O + NADP+ in the cytosol. MAR01959 (EC 1.14.99.-), encoded by CYP17A1 or BCO2. PMID 7578007, 10049998, 7578007, 10049998. MetaNetX MNXR102255.
- 17alpha-hydroxypregnenolone + PAPS => 17alpha-hydroxypregnenolone sulfate + H+ + PAP in the cytosol. MAR01962 (EC 2.8.2.2), encoded by SULT2B1. PMID 1606923, 10049998.
- 17alpha-hydroxypregnenolone sulfate + H2O => 17alpha-hydroxypregnenolone + H+ + sulfate in the cytosol. MAR01963 (EC 3.1.6.2), encoded by STS. PMID 1606923, 10049998. Closed in the default model.
- 17alpha-hydroxypregnenolone + NAD+ => H+ + NADH + pregn-5-ene-3,20-dione-17-ol in the cytosol. MAR01982 (EC 1.1.1.145), encoded by HSD3B1 or HSD3B2. PMID 2243100, 2770297, 1944309, 12832414. KEGG R03327; MetaNetX MNXR123730. Closed in the default model.
- pregn-5-ene-3,20-dione-17-ol => 17alpha-hydroxyprogesterone in the cytosol. MAR01983 (EC 5.3.3.1), encoded by HSD3B1 or HSD3B2. PMID 2243100. MetaNetX MNXR124765. Closed in the default model.
- PAPS + pregnenolone => H+ + PAP + pregnenolone sulfate in the cytosol. MAR01952 (EC 2.8.2.2), encoded by SULT2B1. KEGG R08978.
- H2O + pregnenolone sulfate => H+ + pregnenolone + sulfate in the cytosol. MAR01953 (EC 3.1.6.2), encoded by STS. PMID 10049998, 1606923. KEGG R08942; MetaNetX MNXR104608. Closed in the default model.